# Metabolic pathways - Nocardioides anomalus (part 4 of 8)
KEGG pathway nano01100
Organism: Nocardioides anomalus (Prokaryotes > Bacteria > Actinomycetota > Nocardioides)
Genes are placed on KEGG's reference pathway by orthology. The organism may not use every step.
Only part of this genome's gene assignments is listed here.

## Xylene degradation, xylene => methylbenzoate (module M00537, partly present)
8) 3-Methylbenzyl alcohol <=> 3-Methylbenzaldehyde. 3-Methylbenzyl alcohol + NAD+ <=> 3-Methylbenzaldehyde + NADH + H+ (R05347, EC 1.1.1.90). Catalysed by aryl-alcohol dehydrogenase: G5V58_04910.
9) 3-Methylbenzaldehyde <=> m-Methylbenzoate. 3-Methylbenzaldehyde + NADP+ + H2O <=> m-Methylbenzoate + NADPH + H+ (R05664, EC 1.2.1.28). Catalysed by benzaldehyde dehydrogenase (NAD): G5V58_13920.

## Pyrimidine deoxyribonucleotide biosynthesis, UDP => dTTP (module M00938, partly present)
1) UDP <=> dUDP. Reaction R02018 (G5V58_01010), as in step 7 of module M00053.
2) dUDP <=> dUTP. Reaction R02331 (ndk), as in step 8 of module M00053.
3) dUTP <=> dUMP. dUTP + H2O <=> dUMP + Diphosphate (R02100, EC 3.6.1.23). Catalysed by dUTP diphosphatase: dut (G5V58_08910).
4) dUMP <=> dTMP. dUMP + 5,10-Methylenetetrahydrofolate <=> Dihydrofolate + dTMP (R02101, EC 2.1.1.45). Catalysed by thymidylate synthase: G5V58_13250.
5) dTMP <=> dTDP. ATP + dTMP <=> ADP + dTDP (R02094, EC 2.7.4.9). Catalysed by dTMP kinase: tmk (G5V58_20735).
6) dTDP <=> dTTP. ATP + dTDP <=> ADP + dTTP (R02093, EC 2.7.4.6). Catalysed by nucleoside-diphosphate kinase: ndk.

## UDP-MurNAc biosynthesis, Fru-6P => UDP-MurNAc (module M00995, partly present)
1) D-Fructose 6-phosphate <=> D-Glucosamine 6-phosphate. L-Glutamine + D-Fructose 6-phosphate <=> L-Glutamate + D-Glucosamine 6-phosphate (R00768, EC 2.6.1.16). Catalysed by glutamine---fructose-6-phosphate transaminase (isomerizing): glmS (G5V58_02555), G5V58_11945, glmS (G5V58_22370).
2) D-Glucosamine 6-phosphate <=> alpha-D-Glucosamine 1-phosphate. Reaction R02060.
3) alpha-D-Glucosamine 1-phosphate <=> N-Acetyl-alpha-D-glucosamine 1-phosphate. Acetyl-CoA + alpha-D-Glucosamine 1-phosphate <=> CoA + N-Acetyl-alpha-D-glucosamine 1-phosphate (R05332, EC 2.3.1.157). Catalysed by bifunctional UDP-N-acetylglucosamine pyrophosphorylase / glucosamine-1-phosphate N-acetyltransferase: glmU (G5V58_17995).
4) N-Acetyl-alpha-D-glucosamine 1-phosphate <=> UDP-N-acetyl-alpha-D-glucosamine. UTP + N-Acetyl-alpha-D-glucosamine 1-phosphate <=> Diphosphate + UDP-N-acetyl-alpha-D-glucosamine (R00416, EC 2.7.7.23). Catalysed by bifunctional UDP-N-acetylglucosamine pyrophosphorylase / glucosamine-1-phosphate N-acetyltransferase: glmU.
5) UDP-N-acetyl-alpha-D-glucosamine <=> UDP-N-acetyl-3-(1-carboxyvinyl)-D-glucosamine. Phosphoenolpyruvate + UDP-N-acetyl-alpha-D-glucosamine <=> UDP-N-acetyl-3-(1-carboxyvinyl)-D-glucosamine + Orthophosphate (R00660, EC 2.5.1.7). Catalysed by UDP-N-acetylglucosamine 1-carboxyvinyltransferase: G5V58_11140.
6) UDP-N-acetyl-3-(1-carboxyvinyl)-D-glucosamine <=> UDP-N-acetylmuramate. UDP-N-acetylmuramate + NAD+ <=> UDP-N-acetyl-3-(1-carboxyvinyl)-D-glucosamine + NADH + H+ (R03191, EC 1.3.1.98). Catalysed by UDP-N-acetylmuramate dehydrogenase: G5V58_00110. Alternatively: UDP-N-acetylmuramate + NADP+ <=> UDP-N-acetyl-3-(1-carboxyvinyl)-D-glucosamine + NADPH + H+ (R03192, EC 1.3.1.98). Catalysed by UDP-N-acetylmuramate dehydrogenase: G5V58_00110.

## Trehalose biosynthesis, D-glucose-1P => trehalose (module M00565, partly present)
1) D-Glucose 1-phosphate <=> ADP-glucose. Reaction R00948 (glgC, G5V58_16025), as in step 3 of module M00854.
2) ADP-glucose <=> Amylose. Reaction R02421.
3) Amylose <=> Starch. Reaction R02110 (glgB), as in step 5 of module M00854.
4) Starch <=> Maltodextrin. Starch + n H2O <=> (n+1) Maltodextrin (R11261, EC 3.2.1.68). Catalysed by isoamylase: glgX (G5V58_14235).
5) Maltodextrin <=> 1-alpha-D-[(1->4)-alpha-D-Glucosyl](n-1)-alpha-D-glucopyranoside (R01824, EC 5.4.99.15). Catalysed by (1->4)-alpha-D-glucan 1-alpha-D-glucosylmutase: treY (G5V58_21425).
6) 1-alpha-D-[(1->4)-alpha-D-Glucosyl](n-1)-alpha-D-glucopyranoside <=> alpha,alpha-Trehalose. 1-alpha-D-[(1->4)-alpha-D-Glucosyl](n-1)-alpha-D-glucopyranoside + H2O <=> alpha,alpha-Trehalose + Maltodextrin (R11256, EC 3.2.1.141). Catalysed by maltooligosyltrehalose trehalohydrolase: treZ (G5V58_21430).

## NAD biosynthesis, tryptophan => quinolinate => NAD (module M00912, partly present)
1) L-Tryptophan <=> L-Formylkynurenine. L-Tryptophan + Oxygen <=> L-Formylkynurenine (R00678, EC 1.13.11.11). Catalysed by tryptophan 2,3-dioxygenase: G5V58_16795.
2) L-Formylkynurenine <=> L-Kynurenine. Reaction R01959.
3) L-Kynurenine <=> 3-Hydroxy-L-kynurenine. Reaction R01960.
4) 3-Hydroxy-L-kynurenine <=> 3-Hydroxyanthranilate. 3-Hydroxy-L-kynurenine + H2O <=> 3-Hydroxyanthranilate + L-Alanine (R02668, EC 3.7.1.3). Catalysed by kynureninase: G5V58_05250.
5) 3-Hydroxyanthranilate <=> 2-Amino-3-carboxymuconate semialdehyde. Reaction R02665.
6) 2-Amino-3-carboxymuconate semialdehyde <=> Quinolinate. Quinolinate + H2O <=> 2-Amino-3-carboxymuconate semialdehyde (R04293). Non-enzymatic.
7) Quinolinate <=> Nicotinate D-ribonucleotide. Reaction R03348 (G5V58_20195), as in step 3 of module M00115.
8) Nicotinate D-ribonucleotide <=> Deamino-NAD+. Reaction R03005 (G5V58_14170), as in step 4 of module M00115.
9) Deamino-NAD+ <=> NAD+. Reaction R00257 (G5V58_13905), as in step 5 of module M00115.

## Tyrosine degradation, tyrosine => homogentisate (module M00044, partly present)
1) L-Tyrosine <=> 3-(4-Hydroxyphenyl)pyruvate. L-Tyrosine + 2-Oxoglutarate <=> 3-(4-Hydroxyphenyl)pyruvate + L-Glutamate (R00734, EC 2.6.1.9). Catalysed by histidinol-phosphate aminotransferase: G5V58_07280, hisC.
2) 3-(4-Hydroxyphenyl)pyruvate <=> Homogentisate. 3-(4-Hydroxyphenyl)pyruvate + Oxygen <=> Homogentisate + CO2 (R02521, EC 1.13.11.27). Catalysed by 4-hydroxyphenylpyruvate dioxygenase: hppD (G5V58_03365).
3) Homogentisate <=> 4-Maleylacetoacetate. Homogentisate + Oxygen <=> 4-Maleylacetoacetate (R02519, EC 1.13.11.5). Catalysed by homogentisate 1,2-dioxygenase: G5V58_00025.
4) 4-Maleylacetoacetate <=> 4-Fumarylacetoacetate. Reaction R03181.
5) 4-Fumarylacetoacetate <=> Acetoacetate + Fumarate. Acetoacetate + Fumarate <=> 4-Fumarylacetoacetate + H2O (R01364, EC 3.7.1.2). Catalysed by fumarylacetoacetase: G5V58_00010.

## Purine degradation, xanthine => urea (module M00546, partly present)
1) Xanthine <=> Urate. Reaction R02103 (G5V58_08495, G5V58_08490, G5V58_13140, G5V58_13135), as in step 7 of module M00958.
2) Urate <=> 5-Hydroxyisourate. Urate + Oxygen + H2O <=> 5-Hydroxyisourate + Hydrogen peroxide (R02106, EC 1.7.3.3). Catalysed by urate oxidase: pucL (G5V58_13160).
3) 5-Hydroxyisourate <=> 5-Hydroxy-2-oxo-4-ureido-2,5-dihydro-1H-imidazole-5-carboxylate. 5-Hydroxyisourate + H2O <=> 5-Hydroxy-2-oxo-4-ureido-2,5-dihydro-1H-imidazole-5-carboxylate (R06601, EC 3.5.2.17). Catalysed by 5-hydroxyisourate hydrolase: uraH (G5V58_13155).
4) 5-Hydroxy-2-oxo-4-ureido-2,5-dihydro-1H-imidazole-5-carboxylate <=> (S)-Allantoin. Reaction R06604.
5) (S)-Allantoin <=> Allantoate. (S)-Allantoin + H2O <=> Allantoate (R02425, EC 3.5.2.5). Catalysed by allantoinase: allB (G5V58_13150).
6) Allantoate <=> Urea. Reaction R02422.

## Molybdenum cofactor biosynthesis, GTP => molybdenum cofactor (module M00880, partly present)
1) GTP <=> (8S)-3',8-Cyclo-7,8-dihydroguanosine 5'-triphosphate. GTP + S-Adenosyl-L-methionine + Reduced acceptor <=> (8S)-3',8-Cyclo-7,8-dihydroguanosine 5'-triphosphate + 5'-Deoxyadenosine + L-Methionine + Acceptor (R09394, EC 4.1.99.22). Catalysed by GTP 3',8-cyclase: moaA (G5V58_10465).
2) (8S)-3',8-Cyclo-7,8-dihydroguanosine 5'-triphosphate <=> Precursor Z. (8S)-3',8-Cyclo-7,8-dihydroguanosine 5'-triphosphate + H2O <=> Precursor Z + Diphosphate (R11372, EC 4.6.1.17). Catalysed by cyclic pyranopterin monophosphate synthase: moaC (G5V58_00650).
3) Precursor Z <=> Molybdopterin. Precursor Z + 2 Thiocarboxy-[sulfur-carrier protein] <=> Molybdopterin + 2 Sulfur-carrier protein (R09395, EC 2.8.1.12). Catalysed by molybdopterin synthase catalytic subunit: G5V58_15135.
4) Molybdopterin <=> Adenylated molybdopterin. Reaction R09726.
5) Adenylated molybdopterin <=> Molybdoenzyme molybdenum cofactor. Adenylated molybdopterin + Molybdate <=> Molybdoenzyme molybdenum cofactor + AMP + H2O (R09735, EC 2.10.1.1). Catalysed by molybdopterin molybdotransferase: G5V58_00645.

## Galactofuranan biosynthesis, decaprenyl phosphate + UDP-GlcNAc (+ dTDP-Rha/UDP-Galf) => GL-5 (module M00888, partly present)
1) Decaprenol phosphate + UDP-N-acetyl-D-glucosamine <=> GlcNAc-pyrophosphoryldecaprenol. UDP-N-acetyl-D-glucosamine + Decaprenol phosphate <=> UMP + GlcNAc-pyrophosphoryldecaprenol (R12075, EC 2.7.8.35). Catalysed by UDP-GlcNAc:undecaprenyl-phosphate/decaprenyl-phosphate GlcNAc-1-phosphate transferase: G5V58_14595.
2) GlcNAc-pyrophosphoryldecaprenol + dTDP-L-rhamnose <=> Rhamnosyl-N-acetyl-glucosaminyl-decaprenyl diphosphate. Reaction R12077.
3) Rhamnosyl-N-acetyl-glucosaminyl-decaprenyl diphosphate + UDP-alpha-D-galactofuranose <=> Glycolipid 3. UDP-alpha-D-galactofuranose + Rhamnosyl-N-acetyl-glucosaminyl-decaprenyl diphosphate <=> UDP + Glycolipid 3 (R12078, EC 2.4.1.287). Catalysed by rhamnopyranosyl-N-acetylglucosaminyl-diphospho-decaprenol beta-1,3/1,4-galactofuranosyltransferase: G5V58_15855, G5V58_15860.
4) Glycolipid 3 <=> Glycolipid 4. UDP-alpha-D-galactofuranose + Glycolipid 3 <=> UDP + Glycolipid 4 (R12079, EC 2.4.1.287). Catalysed by rhamnopyranosyl-N-acetylglucosaminyl-diphospho-decaprenol beta-1,3/1,4-galactofuranosyltransferase: G5V58_15855, G5V58_15860.
5) Glycolipid 4 <=> Glycolipid 5. UDP-alpha-D-galactofuranose + Glycolipid 4 <=> UDP + Glycolipid 5 (R12080, EC 2.4.1.288). Catalysed by galactofuranosylgalactofuranosylrhamnosyl-N-acetylglucosaminyl-diphospho-decaprenol beta-1,5/1,6-galactofuranosyltransferase: G5V58_15835.

## Phenylalanine biosynthesis, chorismate => phenylpyruvate => phenylalanine (module M00024, partly present)
1) Chorismate <=> Prephenate (R01715, EC 5.4.99.5). Catalysed by chorismate mutase: aroH (G5V58_12040).
2) Prephenate <=> Phenylpyruvate. Prephenate <=> Phenylpyruvate + H2O + CO2 (R01373, EC 4.2.1.51). Catalysed by prephenate dehydratase: G5V58_23550.
3) Phenylpyruvate <=> L-Phenylalanine. L-Phenylalanine + 2-Oxoglutarate <=> Phenylpyruvate + L-Glutamate (R00694, EC 2.6.1.9). Catalysed by histidinol-phosphate aminotransferase: G5V58_07280, hisC.

## GABA (gamma-Aminobutyrate) shunt (module M00027, partly present)
1) L-Glutamate <=> 4-Aminobutanoate. Reaction R00261.
2) 4-Aminobutanoate <=> Succinate semialdehyde. 4-Aminobutanoate + 2-Oxoglutarate <=> Succinate semialdehyde + L-Glutamate (R01648, EC 2.6.1.19). Catalysed by 4-aminobutyrate aminotransferase / (S)-3-amino-2-methylpropionate transaminase / 5-aminovalerate transaminase: gabT (G5V58_06065).
3) Succinate semialdehyde <=> Succinate. Succinate semialdehyde + NAD+ + H2O <=> Succinate + NADH + H+ (R00713, EC 1.2.1.16). Catalysed by succinate-semialdehyde dehydrogenase / glutarate-semialdehyde dehydrogenase: G5V58_02715, G5V58_03865, G5V58_18690, G5V58_22315, G5V58_25050. Alternatively: Succinate semialdehyde + NADP+ + H2O <=> Succinate + NADPH + H+ (R00714, EC 1.2.1.16, 1.2.1.79). Catalysed by succinate-semialdehyde dehydrogenase / glutarate-semialdehyde dehydrogenase: G5V58_02715, G5V58_03865, G5V58_18690, G5V58_22315, G5V58_25050.

## Methionine degradation (module M00035, partly present)
1) L-Methionine <=> S-Adenosyl-L-methionine. Orthophosphate + Diphosphate + S-Adenosyl-L-methionine <=> ATP + L-Methionine + H2O (R00177, EC 2.5.1.6). Catalysed by S-adenosylmethionine synthetase: G5V58_12490.
2) S-Adenosyl-L-methionine <=> S-Adenosyl-L-homocysteine. Reaction R04858.
3) S-Adenosyl-L-homocysteine <=> L-Homocysteine. S-Adenosyl-L-homocysteine + H2O <=> Adenosine + L-Homocysteine (R00192, EC 3.13.2.1). Catalysed by adenosylhomocysteinase: G5V58_15705.
4) L-Serine + L-Homocysteine <=> L-Cystathionine. L-Serine + L-Homocysteine <=> L-Cystathionine + H2O (R01290, EC 4.2.1.22). Catalysed by cystathionine beta-synthase: G5V58_17705.

## C1-unit interconversion, prokaryotes (module M00140, partly present)
1) Tetrahydrofolate <=> 5,10-Methylenetetrahydrofolate. 5,10-Methylenetetrahydrofolate + Glycine + H2O <=> Tetrahydrofolate + L-Serine (R00945, EC 2.1.2.1). Catalysed by glycine hydroxymethyltransferase: G5V58_13010.
2) 5,10-Methylenetetrahydrofolate <=> 5,10-Methenyltetrahydrofolate. 5,10-Methylenetetrahydrofolate + NADP+ <=> 5,10-Methenyltetrahydrofolate + NADPH (R01220, EC 1.5.1.5). Catalysed by methylenetetrahydrofolate dehydrogenase (NADP+) / methenyltetrahydrofolate cyclohydrolase: G5V58_16450.
3) 5,10-Methenyltetrahydrofolate <=> 10-Formyltetrahydrofolate. 5,10-Methenyltetrahydrofolate + H2O <=> 10-Formyltetrahydrofolate + H+ (R01655, EC 3.5.4.9). Catalysed by methylenetetrahydrofolate dehydrogenase (NADP+) / methenyltetrahydrofolate cyclohydrolase: G5V58_16450.
4) 10-Formyltetrahydrofolate <=> Tetrahydrofolate. Reaction R00943.

## Histidine degradation, histidine => N-formiminoglutamate => glutamate (module M00045, partly present)
1) L-Histidine <=> Urocanate. L-Histidine <=> Urocanate + Ammonia (R01168, EC 4.3.1.3). Catalysed by histidine ammonia-lyase: G5V58_09440, hutH (G5V58_24300).
2) Urocanate <=> 4-Imidazolone-5-propanoate. 4-Imidazolone-5-propanoate <=> Urocanate + H2O (R02914, EC 4.2.1.49). Catalysed by urocanate hydratase: hutU (G5V58_24305).
3) 4-Imidazolone-5-propanoate <=> N-Formimino-L-glutamate. 4-Imidazolone-5-propanoate + H2O <=> N-Formimino-L-glutamate (R02288, EC 3.5.2.7). Catalysed by imidazolonepropionase: G5V58_24375.
4) N-Formimino-L-glutamate <=> N-Formyl-L-glutamate. Reaction R02286.
5) N-Formyl-L-glutamate <=> L-Glutamate. Reaction R00525.

## Assimilatory sulfate reduction, sulfate => H2S (module M00176, partly present)
1) Sulfate <=> Adenylyl sulfate. ATP + Sulfate <=> Diphosphate + Adenylyl sulfate (R00529, EC 2.7.7.4). Catalysed by sulfate adenylyltransferase subunit 1: cysN (G5V58_19505); sulfate adenylyltransferase subunit 2: cysD (G5V58_19500); sulfate adenylyltransferase: cysC (G5V58_19485).
2) Adenylyl sulfate <=> 3'-Phosphoadenylyl sulfate. Reaction R00509.
3) 3'-Phosphoadenylyl sulfate <=> Sulfite. Thioredoxin + 3'-Phosphoadenylyl sulfate <=> Thioredoxin disulfide + Sulfite + Adenosine 3',5'-bisphosphate (R02021, EC 1.8.4.8). Catalysed by phosphoadenosine phosphosulfate reductase: G5V58_13025.
4) Sulfite <=> Hydrogen sulfide. Hydrogen sulfide + 6 Oxidized ferredoxin + 3 H2O <=> Sulfite + 6 Reduced ferredoxin + 6 H+ (R00859, EC 1.8.7.1). Catalysed by sulfite reductase (ferredoxin): G5V58_13015.

## Isoleucine biosynthesis, pyruvate => 2-oxobutanoate (module M00535, partly present)
1) Pyruvate <=> (R)-2-Methylmalate. Reaction R07399.
2) (R)-2-Methylmalate <=> 2-Methylmaleate. (R)-2-Methylmalate <=> 2-Methylmaleate + H2O (R03896, EC 4.2.1.35). Catalysed by 3-isopropylmalate/(R)-2-methylmalate dehydratase large subunit: leuC; 3-isopropylmalate/(R)-2-methylmalate dehydratase small subunit: leuD.
3) 2-Methylmaleate <=> D-erythro-3-Methylmalate. 2-Methylmaleate + H2O <=> D-erythro-3-Methylmalate (R03898, EC 4.2.1.35). Catalysed by 3-isopropylmalate/(R)-2-methylmalate dehydratase large subunit: leuC; 3-isopropylmalate/(R)-2-methylmalate dehydratase small subunit: leuD.
4) D-erythro-3-Methylmalate <=> 2-Oxobutanoate. 2-Oxobutanoate + CO2 + NADH + H+ <=> D-erythro-3-Methylmalate + NAD+ (R00994, EC 1.1.1.85). Catalysed by 3-isopropylmalate dehydrogenase: G5V58_05400.

## Galactose degradation, Leloir pathway, galactose => alpha-D-glucose-1P (module M00632, partly present)
1) D-Galactose <=> alpha-D-Galactose (R10619, EC 5.1.3.3). Catalysed by aldose 1-epimerase: G5V58_03035, G5V58_12365.
2) alpha-D-Galactose <=> alpha-D-Galactose 1-phosphate. ATP + alpha-D-Galactose <=> ADP + alpha-D-Galactose 1-phosphate (R01092, EC 2.7.1.6). Catalysed by galactokinase: galK (G5V58_10735).
3) alpha-D-Galactose 1-phosphate + UDP-glucose <=> UDP-alpha-D-galactose + D-Glucose 1-phosphate. Reaction R00955.
4) UDP-alpha-D-galactose <=> UDP-glucose. Reaction R00291 (galE, G5V58_19985, G5V58_20150), as in step 1 of module M01004.

## Fatty acid biosynthesis, initiation (module M00082, partly present)
1) Acetyl-CoA <=> Malonyl-CoA. ATP + Acetyl-CoA + HCO3- <=> ADP + Orthophosphate + Malonyl-CoA (R00742, EC 6.4.1.2). Catalysed by acetyl-CoA/propionyl-CoA/long-chain acyl-CoA carboxylase, biotin carboxylase, biotin carboxyl carrier protein: G5V58_16035, G5V58_23430; acetyl-CoA/propionyl-CoA carboxylase carboxyl transferase subunit: G5V58_08295.
2) Malonyl-CoA <=> Malonyl-[acyl-carrier protein]. Malonyl-CoA + Acyl-carrier protein <=> CoA + Malonyl-[acyl-carrier protein] (R01626, EC 2.3.1.39). Catalysed by [acyl-carrier-protein] S-malonyltransferase: G5V58_08315.
3) From the substrate of step 1: Acetyl-CoA <=> Acetyl-[acyl-carrier protein]. Reaction R01624.
4) Acetyl-[acyl-carrier protein] + Malonyl-[acyl-carrier protein] <=> Acetoacetyl-[acp]. Acetyl-[acyl-carrier protein] + Malonyl-[acyl-carrier protein] <=> Acetoacetyl-[acp] + CO2 + Acyl-carrier protein (R04355, EC 2.3.1.179). Catalysed by 3-oxoacyl-[acyl-carrier-protein] synthase II: fabF (G5V58_08300).

## GDP-DDmanHep biosynthesis, sedoheptulose-7P => GDP-DDmanHep (module M01028, partly present)
1) Sedoheptulose 7-phosphate <=> D-glycero-alpha-D-manno-Heptose 7-phosphate (R09769, EC 5.3.1.28). Catalysed by D-sedoheptulose 7-phosphate isomerase: G5V58_20145.
2) D-glycero-alpha-D-manno-Heptose 7-phosphate <=> D-glycero-alpha-D-manno-Heptose 1,7-bisphosphate. D-glycero-alpha-D-manno-Heptose 7-phosphate + ATP <=> D-glycero-alpha-D-manno-Heptose 1,7-bisphosphate + ADP (R09770, EC 2.7.1.168). Catalysed by D-glycero-alpha-D-manno-heptose-7-phosphate kinase: G5V58_20170.
3) D-glycero-alpha-D-manno-Heptose 1,7-bisphosphate <=> D-glycero-alpha-D-manno-Heptose 1-phosphate. D-glycero-alpha-D-manno-Heptose 1,7-bisphosphate + H2O <=> D-glycero-alpha-D-manno-Heptose 1-phosphate + Orthophosphate (R09771, EC 3.1.3.83). Catalysed by D-glycero-D-manno-heptose 1,7-bisphosphate phosphatase: G5V58_20155.
4) D-glycero-alpha-D-manno-Heptose 1-phosphate <=> GDP-D-glycero-alpha-D-manno-heptose. Reaction R09772.

## GDP-D-Rha4N biosynthesis, Fru-6P => GDP-D-Rha4N (module M01006, partly present)
1) D-Fructose 6-phosphate <=> D-Mannose 6-phosphate. D-Mannose 6-phosphate <=> D-Fructose 6-phosphate (R00772, EC 5.3.1.8). Catalysed by mannose-6-phosphate isomerase: G5V58_11810, G5V58_20105.
2) D-Mannose 6-phosphate <=> D-Mannose 1-phosphate (R01818, EC 5.4.2.8). Catalysed by phosphomannomutase: G5V58_15730, G5V58_16160.
3) D-Mannose 1-phosphate <=> GDP-mannose. Reaction R00885.
4) GDP-mannose <=> GDP-4-dehydro-6-deoxy-D-mannose. GDP-mannose <=> GDP-4-dehydro-6-deoxy-D-mannose + H2O (R00888, EC 4.2.1.47). Catalysed by GDPmannose 4,6-dehydratase: gmd (G5V58_19525).
5) GDP-4-dehydro-6-deoxy-D-mannose <=> GDP-4-amino-4,6-dideoxy-alpha-D-mannose. Reaction R10460.

## GABA biosynthesis, eukaryotes, putrescine => GABA (module M00135, partly present)
1) Putrescine <=> N-Acetylputrescine. Reaction R01156.
2) N-Acetylputrescine <=> N4-Acetylaminobutanal. N-Acetylputrescine + H2O + Oxygen <=> N4-Acetylaminobutanal + Ammonia + Hydrogen peroxide (R04025, EC 1.4.3.4). Catalysed by monoamine oxidase: G5V58_18670.
3) N4-Acetylaminobutanal <=> 4-Acetamidobutanoate. N4-Acetylaminobutanal + NAD+ + H2O <=> 4-Acetamidobutanoate + NADH + H+ (R05050, EC 1.2.1.3). Catalysed by aldehyde dehydrogenase (NAD+): G5V58_02705, G5V58_09245, G5V58_16190.
4) 4-Acetamidobutanoate <=> 4-Aminobutanoate. Reaction R01987.

## Toluene degradation, toluene => benzoate (module M00538, partly present)
1) Toluene <=> Benzyl alcohol. Reaction R02550.
2) Benzyl alcohol <=> Benzaldehyde. Benzyl alcohol + NAD+ <=> Benzaldehyde + NADH + H+ (R01763, EC 1.1.1.90). Catalysed by aryl-alcohol dehydrogenase: G5V58_04910.
3) Benzaldehyde <=> Benzoate. Benzaldehyde + NAD+ + H2O <=> Benzoate + NADH + H+ (R01419, EC 1.2.1.28). Catalysed by benzaldehyde dehydrogenase (NAD): G5V58_13920.

## Glycogen degradation, glycogen => glucose-6P (module M00855, partly present)
1) Starch <=> D-Glucose 1-phosphate. Starch + Orthophosphate <=> Amylose + D-Glucose 1-phosphate (R02111, EC 2.4.1.1). Catalysed by glycogen phosphorylase: G5V58_14260; 4-alpha-glucanotransferase: malQ (G5V58_14125).
2) D-Glucose 1-phosphate <=> D-Glucose 6-phosphate (R08639, EC 5.4.2.2). Catalysed by phosphoglucomutase: G5V58_24040.

## dTDP-L-Rha biosynthesis, Glc-1P => dTDP-L-Rha (module M00793, partly present)
1) D-Glucose 1-phosphate <=> dTDP-glucose. dTTP + D-Glucose 1-phosphate <=> Diphosphate + dTDP-glucose (R02328, EC 2.7.7.24). Catalysed by glucose-1-phosphate thymidylyltransferase: rfbA (G5V58_19450).
2) dTDP-glucose <=> dTDP-4-oxo-6-deoxy-D-glucose. dTDP-glucose <=> dTDP-4-oxo-6-deoxy-D-glucose + H2O (R06513, EC 4.2.1.46). Catalysed by dTDP-glucose 4,6-dehydratase: rfbB (G5V58_19455).
3) dTDP-4-oxo-6-deoxy-D-glucose <=> dTDP-4-dehydro-beta-L-rhamnose. Reaction R06514.
4) dTDP-4-dehydro-beta-L-rhamnose <=> dTDP-L-rhamnose. Reaction R02777.

## Further reactions
Acetoacetyl-[acp] <=> (3R)-3-Hydroxybutanoyl-[acyl-carrier protein]. (3R)-3-Hydroxybutanoyl-[acyl-carrier protein] + NADP+ <=> Acetoacetyl-[acp] + NADPH + H+ (R04533, EC 1.1.1.100). Catalysed by 3-oxoacyl-[acyl-carrier protein] reductase: G5V58_03305, G5V58_03800, G5V58_03810, G5V58_09170, G5V58_09830, G5V58_10455, G5V58_10485, G5V58_10825, G5V58_12420, G5V58_13960, G5V58_25095.
Butyryl-[acp] + Malonyl-[acyl-carrier protein] <=> 3-Oxohexanoyl-[acp]. Butyryl-[acp] + Malonyl-[acyl-carrier protein] <=> 3-Oxohexanoyl-[acp] + CO2 + Acyl-carrier protein (R04952, EC 2.3.1.179). Catalysed by 3-oxoacyl-[acyl-carrier-protein] synthase II: fabF.
3-Oxohexanoyl-[acp] <=> (3R)-3-Hydroxyhexanoyl-[acyl-carrier protein]. (3R)-3-Hydroxyhexanoyl-[acyl-carrier protein] + NADP+ <=> 3-Oxohexanoyl-[acp] + NADPH + H+ (R04953, EC 1.1.1.100). Catalysed by 3-oxoacyl-[acyl-carrier protein] reductase: G5V58_03305, G5V58_03800, G5V58_03810, G5V58_09170, G5V58_09830, G5V58_10455, G5V58_10485, G5V58_10825, G5V58_12420, G5V58_13960, G5V58_25095.
Hexanoyl-[acp] + Malonyl-[acyl-carrier protein] <=> 3-Oxooctanoyl-[acp]. Hexanoyl-[acp] + Malonyl-[acyl-carrier protein] <=> 3-Oxooctanoyl-[acp] + CO2 + Acyl-carrier protein (R04957, EC 2.3.1.179). Catalysed by 3-oxoacyl-[acyl-carrier-protein] synthase II: fabF.
3-Oxooctanoyl-[acp] <=> (3R)-3-Hydroxyoctanoyl-[acyl-carrier protein]. (3R)-3-Hydroxyoctanoyl-[acyl-carrier protein] + NADP+ <=> 3-Oxooctanoyl-[acp] + NADPH + H+ (R04536, EC 1.1.1.100). Catalysed by 3-oxoacyl-[acyl-carrier protein] reductase: G5V58_03305, G5V58_03800, G5V58_03810, G5V58_09170, G5V58_09830, G5V58_10455, G5V58_10485, G5V58_10825, G5V58_12420, G5V58_13960, G5V58_25095.
Octanoyl-[acp] + Malonyl-[acyl-carrier protein] <=> 3-Oxodecanoyl-[acp]. Octanoyl-[acp] + Malonyl-[acyl-carrier protein] <=> 3-Oxodecanoyl-[acp] + CO2 + Acyl-carrier protein (R04960, EC 2.3.1.179). Catalysed by 3-oxoacyl-[acyl-carrier-protein] synthase II: fabF.
3-Oxodecanoyl-[acp] <=> (3R)-3-Hydroxydecanoyl-[acyl-carrier protein]. (3R)-3-Hydroxydecanoyl-[acyl-carrier protein] + NADP+ <=> 3-Oxodecanoyl-[acp] + NADPH (R04534, EC 1.1.1.100). Catalysed by 3-oxoacyl-[acyl-carrier protein] reductase: G5V58_03305, G5V58_03800, G5V58_03810, G5V58_09170, G5V58_09830, G5V58_10455, G5V58_10485, G5V58_10825, G5V58_12420, G5V58_13960, G5V58_25095.
Decanoyl-[acp] + Malonyl-[acyl-carrier protein] <=> 3-Oxododecanoyl-[acp]. Decanoyl-[acp] + Malonyl-[acyl-carrier protein] <=> 3-Oxododecanoyl-[acp] + CO2 + Acyl-carrier protein (R04963, EC 2.3.1.179). Catalysed by 3-oxoacyl-[acyl-carrier-protein] synthase II: fabF.
3-Oxododecanoyl-[acp] <=> (3R)-3-Hydroxydodecanoyl-[acyl-carrier protein]. (3R)-3-Hydroxydodecanoyl-[acyl-carrier protein] + NADP+ <=> 3-Oxododecanoyl-[acp] + NADPH + H+ (R04964, EC 1.1.1.100). Catalysed by 3-oxoacyl-[acyl-carrier protein] reductase: G5V58_03305, G5V58_03800, G5V58_03810, G5V58_09170, G5V58_09830, G5V58_10455, G5V58_10485, G5V58_10825, G5V58_12420, G5V58_13960, G5V58_25095.
Dodecanoyl-[acyl-carrier protein] + Malonyl-[acyl-carrier protein] <=> 3-Oxotetradecanoyl-[acp]. Dodecanoyl-[acyl-carrier protein] + Malonyl-[acyl-carrier protein] <=> 3-Oxotetradecanoyl-[acp] + CO2 + Acyl-carrier protein (R04726, EC 2.3.1.179). Catalysed by 3-oxoacyl-[acyl-carrier-protein] synthase II: fabF.
3-Oxotetradecanoyl-[acp] <=> (3R)-3-Hydroxytetradecanoyl-[acyl-carrier protein]. (3R)-3-Hydroxytetradecanoyl-[acyl-carrier protein] + NADP+ <=> 3-Oxotetradecanoyl-[acp] + NADPH + H+ (R04566, EC 1.1.1.100). Catalysed by 3-oxoacyl-[acyl-carrier protein] reductase: G5V58_03305, G5V58_03800, G5V58_03810, G5V58_09170, G5V58_09830, G5V58_10455, G5V58_10485, G5V58_10825, G5V58_12420, G5V58_13960, G5V58_25095.
Tetradecanoyl-[acp] + Malonyl-[acyl-carrier protein] <=> 3-Oxohexadecanoyl-[acp]. Tetradecanoyl-[acp] + Malonyl-[acyl-carrier protein] <=> 3-Oxohexadecanoyl-[acp] + CO2 + Acyl-carrier protein (R04968, EC 2.3.1.179). Catalysed by 3-oxoacyl-[acyl-carrier-protein] synthase II: fabF.
3-Oxohexadecanoyl-[acp] <=> (3R)-3-Hydroxypalmitoyl-[acyl-carrier protein]. (3R)-3-Hydroxypalmitoyl-[acyl-carrier protein] + NADP+ <=> 3-Oxohexadecanoyl-[acp] + NADPH + H+ (R04543, EC 1.1.1.100). Catalysed by 3-oxoacyl-[acyl-carrier protein] reductase: G5V58_03305, G5V58_03800, G5V58_03810, G5V58_09170, G5V58_09830, G5V58_10455, G5V58_10485, G5V58_10825, G5V58_12420, G5V58_13960, G5V58_25095.
(25R)-3alpha,7alpha,12alpha-Trihydroxy-5beta-cholestan-26-oyl-CoA <=> (25S)-3alpha,7alpha,12alpha-Trihydroxy-5beta-cholestan-26-oyl-CoA (R08734, EC 5.1.99.4). Catalysed by alpha-methylacyl-CoA racemase: G5V58_19260, G5V58_22145.
(25R)-3alpha,7alpha-Dihydroxy-5beta-cholestanoyl-CoA <=> (25S)-3alpha,7alpha-Dihydroxy-5beta-cholestanoyl-CoA (R08739, EC 5.1.99.4). Catalysed by alpha-methylacyl-CoA racemase: G5V58_19260, G5V58_22145.
Obtusifoliol <=> 4alpha-Methyl-5alpha-ergosta-8,14,24(28)-trien-3beta-ol. Obtusifoliol + 3 [Reduced NADPH---hemoprotein reductase] + 3 Oxygen <=> 4alpha-Methyl-5alpha-ergosta-8,14,24(28)-trien-3beta-ol + Formate + 3 [Oxidized NADPH---hemoprotein reductase] + 4 H2O (R05731, EC 1.14.14.154). Catalysed by sterol 14alpha-demethylase: G5V58_09230.
3-Hydroxypropionyl-CoA <=> Propenoyl-CoA. 3-Hydroxypropionyl-CoA <=> Propenoyl-CoA + H2O (R03045, EC 4.2.1.17). Catalysed by enoyl-CoA hydratase: G5V58_14230, G5V58_15160.
Propanoyl-CoA <=> L-erythro-3-Methylmalyl-CoA. Propanoyl-CoA + Glyoxylate <=> L-erythro-3-Methylmalyl-CoA (R00934, EC 4.1.3.24). Catalysed by malyl-CoA/(S)-citramalyl-CoA lyase: G5V58_24335.
(3S)-Citramalyl-CoA <=> Acetyl-CoA + Pyruvate (R00237, EC 4.1.3.25). Catalysed by malyl-CoA/(S)-citramalyl-CoA lyase: G5V58_24335.
Lanosterol <=> 4,4-Dimethyl-5alpha-cholesta-8,14,24-trien-3beta-ol. Lanosterol + 3 [Reduced NADPH---hemoprotein reductase] + 3 Oxygen <=> 4,4-Dimethyl-5alpha-cholesta-8,14,24-trien-3beta-ol + Formate + 3 [Oxidized NADPH---hemoprotein reductase] + 4 H2O (R05640, EC 1.14.14.154). Catalysed by sterol 14alpha-demethylase: G5V58_09230.
Long-chain trans-2-enoyl-[acyl-carrier protein] => Long-chain acyl-[acyl-carrier protein]. Long-chain acyl-[acyl-carrier protein] + NAD+ <=> Long-chain trans-2-enoyl-[acyl-carrier protein] + NADH + H+ (R13261, EC 1.3.1.118). Catalysed by meromycolic acid enoyl-[acyl-carrier protein] reductase: fabI (G5V58_10490).
Very-long-chain trans-2-enoyl-[acyl-carrier protein] => Very-long-chain acyl-[acyl-carrier protein]. Very-long-chain acyl-[acyl-carrier protein] + NAD+ <=> Very-long-chain trans-2-enoyl-[acyl-carrier protein] + NADH + H+ (R13265, EC 1.3.1.118). Catalysed by meromycolic acid enoyl-[acyl-carrier protein] reductase: fabI.
Ultra-long-chain mono-unsaturated trans-2-enoyl-[acyl-carrier protein] <=> Ultra-long-chain mono-unsaturated acyl-[acyl-carrier protein]. Ultra-long-chain mono-unsaturated acyl-[acyl-carrier protein] + NAD+ <=> Ultra-long-chain mono-unsaturated trans-2-enoyl-[acyl-carrier protein] + NADH + H+ (R13269, EC 1.3.1.118). Catalysed by meromycolic acid enoyl-[acyl-carrier protein] reductase: fabI.
Ultra-long-chain di-unsaturated trans-2-enoyl-[acyl-carrier protein] <=> Ultra-long-chain di-unsaturated acyl-[acyl-carrier protein]. Ultra-long-chain di-unsaturated acyl-[acyl-carrier protein] + NAD+ <=> Ultra-long-chain di-unsaturated trans-2-enoyl-[acyl-carrier protein] + NADH + H+ (R13273, EC 1.3.1.118). Catalysed by meromycolic acid enoyl-[acyl-carrier protein] reductase: fabI.
4-Hydroxybutyryl-CoA <=> Crotonoyl-CoA. 4-Hydroxybutyryl-CoA <=> Crotonoyl-CoA + H2O (R10782, EC 4.2.1.120). Catalysed by 4-hydroxybutyryl-CoA dehydratase / vinylacetyl-CoA-Delta-isomerase: G5V58_14050.
2-Hydroxymuconate <=> gamma-Oxalocrotonate (R03966, EC 5.3.2.6). Catalysed by 4-oxalocrotonate tautomerase: G5V58_25100.
2-Hydroxy-2,4-pentadienoate <=> 4-Hydroxy-2-oxopentanoate. 2-Hydroxy-2,4-pentadienoate + H2O <=> 4-Hydroxy-2-oxopentanoate (R02601, EC 4.2.1.80). Catalysed by 2-keto-4-pentenoate hydratase: G5V58_09735.
4-Hydroxy-2-oxopentanoate <=> Pyruvate + Acetaldehyde. Acetaldehyde + Pyruvate <=> 4-Hydroxy-2-oxopentanoate (R00750, EC 4.1.3.39). Catalysed by 4-hydroxy 2-oxovalerate aldolase: dmpG (G5V58_09745).
Acetaldehyde <=> Acetyl-CoA. Acetaldehyde + CoA + NAD+ <=> Acetyl-CoA + NADH + H+ (R00228, EC 1.2.1.10). Catalysed by acetaldehyde dehydrogenase: G5V58_09740.
2-Hydroxy-5-methyl-cis,cis-muconate <=> 2-Oxo-5-methyl-cis-muconate (R05389, EC 5.3.2.6). Catalysed by 4-oxalocrotonate tautomerase: G5V58_25100.
